Path2Models BMID000000141153: Inositol phosphate metabolism
Organism: Chlorobium limicola (strain DSM 245 / NBRC 103803)
6 reactions and 7 genes.
The model assigns no subsystems; reactions are grouped by the KEGG pathway of their KEGG reaction, so a group may be only a fragment of its pathway. Arrows are two-way because the pipeline did not curate directions.

reaction | equation | compartment | EC | gene rule | PMID
D-glyceraldehyde-3-phosphate aldose-ketose-isomerase | glycerone phosphate <=> D-glyceraldehyde 3-phosphate | intracellular | 5.3.1.1 | Clim_1670 or MetaCyc_GHUH_1715_MONOMER | -
1D-myo-Inositol 3-phosphate phosphohydrolase | H2O + 1D-myo-inositol 3-phosphate(2-) <=> myo-inositol + phosphate | intracellular | 3.1.3.25 | Clim_0561 | -
1D-myo-Inositol 4-phosphate phosphohydrolase | H2O + 1D-myo-inositol 4-phosphate(2-) <=> myo-inositol + phosphate | intracellular | 3.1.3.25 | Clim_0561 | -
1D-myo-Inositol 1-phosphate phosphohydrolase | H2O + 1D-myo-inositol 1-phosphate(2-) <=> myo-inositol + phosphate | intracellular | 3.1.3.25 | Clim_0561 or MetaCyc_GHUH_589_MONOMER or MetaCyc_GHUH_922_MONOMER | -
myo-Inositol-hexakisphosphate 3-phosphohydrolase | H2O + 1D-myo-inositol hexakisphosphate <=> 1D-myo-inositol 1,2,4,5,6-pentakisphosphate(10-) + phosphate | intracellular | 3.1.3.62, 3.1.3.8 | Clim_1122 or MetaCyc_GHUH_1152_MONOMER | -
myo-inositol-hexakisphosphate 4-phosphohydrolase | H2O + 1D-myo-inositol hexakisphosphate <=> 1D-myo-inositol 1,2,3,5,6-pentakisphosphate(10-) + phosphate | intracellular | 3.1.3.26, 3.1.3.62 | MetaCyc_GHUH_1152_MONOMER | -